Lysine degradation in an organism or community that the file does not name
Subsystem of gapfilled_cpd15560_c0 (C-CoMP-STC/GEM-mit1002), a genome-scale metabolic model of an organism or community that the file does not name. It holds 10 reactions and 2 genes.
The model file names no subsystems; reactions are grouped by the subsystem or pathway that their identifiers have in BiGG, VMH, KEGG or MetaCyc, so a group may be only a fragment of its pathway.

1. L-Lysine 2,3-aminomutase, EC 5.4.3.2
   L-Lysine <=> L-beta-Lysine  (cytosol)
   Genes: 661

2. Butanoyl-CoA:(acceptor) 2,3-oxidoreductase, EC 1.3.1.44, 1.3.8.1
   NADH + H+ + Crotonyl-CoA => NAD + Butyryl-CoA  (cytosol)
   Genes: 3377

3. Butanoyl-CoA:acetoacetate CoA-transferase, EC 2.8.3.9
   Butyryl-CoA + Acetoacetate <=> Butyrate + Acetoacetyl-CoA  (cytosol)

4. 6-Amino-2-oxohexanoate cyclation
   2-Oxo-6-aminocaproate => H2O + H+ + delta1-Piperideine-2-carboxylate  (cytosol)

5. 5-Aminopentanamide amidohydrolase, EC 3.5.1.30
   H2O + 5-Aminopentanamide => NH3 + 5-Aminopentanoate  (cytosol)

6. 5-Aminopentanoate:2-oxoglutarate aminotransferase, EC 2.6.1.48
   2-Oxoglutarate + 5-Aminopentanoate <=> L-Glutamate + 5-Oxopentanoate  (cytosol)

7. glutarate-semialdehyde:NAD+ oxidoreductase, EC 1.2.1.20
   H2O + NAD + 5-Oxopentanoate <=> NADH + 2 H+ + Glutarate  (cytosol)

8. L-Pipecolate:oxygen 1,6-oxidoreductase, EC 1.5.3.7
   O2 + L-Pipecolate => H2O2 + H+ + delta1-Piperideine-6-L-carboxylate  (cytosol)

9. lysine racemase, EC 5.1.1.5, 5.1.1.9
   L-Lysine <=> D-Lysine  (cytosol)

10. L-lysine carboxy-lyase (cadaverine-forming), EC 4.1.1.18
   L-Lysine + H+ => CO2 + Cadaverine  (cytosol)

Genes: 661, 3377